One subsystem of SRR9206002.asm1 (Gibbons-Lab/2021_microbiome_course_data), a genome-scale metabolic model of an organism or community that the file does not name: 13 reactions and 11 genes.
The model file names no subsystems; reactions are grouped by the subsystem or pathway that their identifiers have in BiGG, VMH, KEGG or MetaCyc, so a group may be only a fragment of its pathway.

1. Alcohol dehydrogenase (butanol) NADP depnedent, EC 1.1.1.-, 1.1.1.1, 1.1.1.188, 1.1.1.2, 1.1.1.21
   Butanol + NADP+ → Butanal + H+ + NADPH  (cytosol)
   Genes: k141_15_130

2. Butanol synthase, EC 1.1.1.-
   Butanal + H+ + NADH ⇌ 1-Butanol + NAD+  (cytosol)
   Genes: k141_15_130 or k141_15_26 or k141_16_208 or k141_29_32 or k141_36_52

3. Butanol synthase (NADPH), EC 1.1.1.-, 1.1.1.1, 1.1.1.188, 1.1.1.2, 1.1.1.21
   Butanal + H+ + NADPH → 1-Butanol + NADP+  (cytosol)
   Genes: k141_15_130

4. 3-HYDROXYBUTYRATE-DEHYDROGENASE-RXN, EC 1.1.1.30
   (R)-3-Hydroxybutanoate + NAD+ ⇌ Acetoacetate + H+ + NADH  (cytosol)

5. BNOCA
   Butanoyl-CoA + H+ + NADPH → Butanal + CoA + NADP+  (cytosol)
   Genes: k141_15_130

6. Butyryl-coA reductase (NADH), EC 1.2.1.10, 1.2.1.57, 1.2.1.87
   Butanoyl-CoA + H+ + NADH → Butanal + CoA + NAD+  (cytosol)
   Genes: k141_15_130

7. R R  butanediol dehydrogenase, EC 1.1.1.4
   R R 2 3 Butanediol + NAD+ ⇌ R Acetoin + H+ + NADH  (cytosol)
   Genes: k141_36_55

8. Acetoin dehydrogenase, EC 1.1.1.303
   R Acetoin + NAD+ → Diacetyl + H+ + NADH  (cytosol)
   Genes: k141_36_52

9. ACTD_1
   Diacetyl + NADH + H+ → R Acetoin + NAD+  (cytosol)
   Genes: k141_41_57

10. SAOR
   Diacetyl + NADH + H+ → S-acetoin + NAD+  (cytosol)
   Genes: k141_41_57

11. AAAN
   Acetaldehyde + Acetyl-CoA + H+ + NADH ⇌ S-acetoin + CoA + NAD+  (cytosol)
   Genes: k141_43_35 and k141_7_96

12. HCO3 equilibration reaction, EC 4.2.1.1
   CO2 + H2O ⇌ H+ + Bicarbonate  (cytosol)
   Genes: k141_7_150 (can also be spontaneous)

13. HMGL_2
   Hydroxymethylglutaryl CoA → Acetoacetate + Acetyl-CoA  (cytosol)
   Genes: k141_25_243

Subsystem: Butanoate metabolism